One subsystem of Model Exported from COBRA Toolbox (emilpaulitz/PCM), a genome-scale metabolic model of an organism or community that the file does not name: 20 reactions and 10 genes.

1. RuBisCO, EC 4.1.1.39
   O2, oxygen + Ribulose 1,5-bisphosphate + 3 rubisco carboxylation/oxygenation constraint => 2 H+, proton + 3-Phosphoglycerate + 2-Phosphoglycolate  (chloroplast)
   Genes: ATSus_1_CG10230 and ATSus_1_1G59450

2. (S)-malate:NAD+ oxidoreductase (reversible), EC 1.1.1.37
   NADH + Oxaloacetate + H+, proton => Malate + NAD+  (chloroplast)
   Genes: ATSus_1_3G43540

3. (S)-malate:NAD+ oxidoreductase, EC 1.1.1.37
   Malate + NAD+ => NADH + Oxaloacetate + H+, proton  (chloroplast)
   Genes: ATSus_1_3G43540

4. dihydrolipoylprotein:NAD+ oxidoreductase (reversible), EC 1.8.1.4
   NADH + H+, proton + (R)-N6-lipoyl-L-lysyl-[protein] => (R)-N6-dihydrolipoyl-L-lysyl-(protein) + NAD+  (chloroplast)

5. dihydrolipoylprotein:NAD+ oxidoreductase, EC 1.8.1.4
   (R)-N6-dihydrolipoyl-L-lysyl-(protein) + NAD+ => NADH + H+, proton + (R)-N6-lipoyl-L-lysyl-[protein]  (chloroplast)

6. 2-phosphoglycolate phosphohydrolase, EC 3.1.3.18
   H2O, water + 2-Phosphoglycolate => Orthophosphate + Glycolate  (chloroplast)
   Genes: ATSus_1_5G36550

7. glycolate transporter
   Glycolate [chloroplast] => Glycolate [cytosol] + photorespiration exchange constraint [chloroplast]

8. glycolate transporter (reversible)
   Glycolate [cytosol] + photorespiration exchange constraint [chloroplast] => Glycolate [chloroplast]

9. glycerate transporter (reversible)
   D-glycerate [cytosol] + photorespiration exchange constraint [chloroplast] => Glycerate [chloroplast]

10. GCEA kinase, EC 2.7.1.31
   Adenosine 5-triphosphate + Glycerate => Adenosine 5-diphosphate + H+, proton + 3-Phosphoglycerate  (chloroplast)
   Genes: ATSus_1_1G72060

11. glycerate transporter
   Glycerate [chloroplast] => D-glycerate [cytosol] + photorespiration exchange constraint [chloroplast]

12. RuBisCO, EC 4.1.1.39
   O2, oxygen + Ribulose 1,5-bisphosphate + 3 rubisco carboxylation/oxygenation constraint => 2 H+, proton + 3-Phosphoglycerate + 2-Phosphoglycolate  (chloroplast)
   Genes: ATSus_1_CG10320 and ATSus_1_1G59450

13. RuBisCO, EC 4.1.1.39
   O2, oxygen + Ribulose 1,5-bisphosphate + 3 rubisco carboxylation/oxygenation constraint => 2 H+, proton + 3-Phosphoglycerate + 2-Phosphoglycolate  (chloroplast)
   Genes: ATSus_1_CG10230 and ATSus_1_5G37940

14. RuBisCO, EC 4.1.1.39
   O2, oxygen + Ribulose 1,5-bisphosphate + 3 rubisco carboxylation/oxygenation constraint => 2 H+, proton + 3-Phosphoglycerate + 2-Phosphoglycolate  (chloroplast)
   Genes: ATSus_1_CG10230 and ATSus_1_5G37950

15. RuBisCO, EC 4.1.1.39
   O2, oxygen + Ribulose 1,5-bisphosphate + 3 rubisco carboxylation/oxygenation constraint => 2 H+, proton + 3-Phosphoglycerate + 2-Phosphoglycolate  (chloroplast)
   Genes: ATSus_1_CG10230 and ATSus_1_5G37960

16. RuBisCO, EC 4.1.1.39
   O2, oxygen + Ribulose 1,5-bisphosphate + 3 rubisco carboxylation/oxygenation constraint => 2 H+, proton + 3-Phosphoglycerate + 2-Phosphoglycolate  (chloroplast)
   Genes: ATSus_1_CG10320 and ATSus_1_5G37940

17. RuBisCO, EC 4.1.1.39
   O2, oxygen + Ribulose 1,5-bisphosphate + 3 rubisco carboxylation/oxygenation constraint => 2 H+, proton + 3-Phosphoglycerate + 2-Phosphoglycolate  (chloroplast)
   Genes: ATSus_1_CG10320 and ATSus_1_5G37950

18. RuBisCO, EC 4.1.1.39
   O2, oxygen + Ribulose 1,5-bisphosphate + 3 rubisco carboxylation/oxygenation constraint => 2 H+, proton + 3-Phosphoglycerate + 2-Phosphoglycolate  (chloroplast)
   Genes: ATSus_1_CG10320 and ATSus_1_5G37960

19. 5,10-Methylenetetrahydrofolate:glycine hydroxymethyltransferase, EC 2.1.2.1
   H2O, water + Glycine + 5,10-Methylenetetrahydrofolate => 5,6,7,8-Tetrahydrofolate + Serine  (chloroplast)
   Genes: ATSus_1_4G39780

20. 5,10-Methylenetetrahydrofolate:glycine hydroxymethyltransferase (reversible), EC 2.1.2.1
   5,6,7,8-Tetrahydrofolate + Serine => H2O, water + Glycine + 5,10-Methylenetetrahydrofolate  (chloroplast)
   Genes: ATSus_1_4G39780

Subsystem: photorespiration